Atrazine degradation in Levilactobacillus brevis
Subsystem of Lactobacillus brevis strain 100D8 (Tjmoutinho/Lactobacillus), a genome-scale metabolic model of Levilactobacillus brevis. It holds 4 reactions and 3 genes.
The model file names no subsystems; reactions are grouped by the subsystem or pathway that their identifiers have in BiGG, VMH, KEGG or MetaCyc, so a group may be only a fragment of its pathway.

- H2O + H+ + Cyromazine <=> NH3 + N-Cyclopropylammeline in the cytosol. rxn04779 (EC 3.5.4.-), encoded by 1580__SBML_DOTySBML_DOT__peg_._2172.
- H2O + H+ + N-Cyclopropylammeline <=> NH3 + N-Cyclopropylammelide in the cytosol. rxn04780 (EC 3.5.4.-), encoded by 1580__SBML_DOTySBML_DOT__peg_._2172.
- H2O + H+ + N-Cyclopropylammelide <=> Cyanuric acid + Cyclopropylamine in the cytosol. rxn04781 (EC 3.5.4.-), encoded by 1580__SBML_DOTySBML_DOT__peg_._2172.
- H2O + Biuret <=> NH3 + Allophanate in the cytosol. biuret amidohydrolase (EC 3.5.1.84), encoded by 1580__SBML_DOTySBML_DOT__peg_._2187 or 1580__SBML_DOTySBML_DOT__peg_._497.

Genes: 1580__SBML_DOTySBML_DOT__peg_._2172, 1580__SBML_DOTySBML_DOT__peg_._2187, 1580__SBML_DOTySBML_DOT__peg_._497